Tyrosine metabolism in Escherichia coli KTE58
Subsystem of AGORA2 Escherichia coli KTE58, a genome-scale metabolic model of Escherichia coli KTE58, version 2.01. It holds 9 reactions and 22 genes.

1. 3, 4-Dihydroxyphenylethyleneglycol:NAD+ Oxidoreductase (34DHOXPEGOX), EC 1.1.1.1
   3,4-Dihydroxymandelaldehyde + H+ + NADH <=> 3,4-Dihydroxyphenylethyleneglycol + NAD+  (cytosol)
   Genes: A1SO_RS15030 or WP_000737377.1 or WP_000061766.1 or WP_000645197.1 or A1SO_RS02815 or WP_000135343.1 or A1SO_RS21805 or WP_001058819.1 or A1SO_RS13935 or A1SO_RS19420 or WP_000234743.1 or A1SO_RS17980 or A1SO_RS01225

2. Arogenate dehydrogenase (NAD+) (L_AROND), EC 1.3.1.43
   L-Arogenate + NAD+ <=> CO2 + NADH + L-tyrosine  (cytosol)
   Genes: 1182665.3.3378_10_23.peg

3. 2-iminoacetate synthase (2IMZS)
   S-Adenosyl-L-methionine + NADPH + L-tyrosine <=> 5-Deoxyadenosine + H+ + Iminoglycine + L-methionine + NADP+ + p-Cresol  (cytosol)
   Genes: 1182665.3.5025.peg

4. Tyrosine Transaminase (TYRTA), EC 2.6.1.1, 2.6.1.5, 2.6.1.57, 2.6.1.9
   2-Oxoglutarate + L-tyrosine <=> 3-(4-hydroxyphenyl)pyruvate + L-glutamate  (cytosol)
   Genes: 1182665.3.1622_21.peg or 1182665.3.196_16.peg or 1182665.3.2829_20.peg

5. 4-Hydroxyphenylpyruvate:oxygen oxidoreductase (decarboxylating) (34HPPORdc)
   2 3-(4-hydroxyphenyl)pyruvate + O2 => 2 4-hydroxyphenylacetate + 2 CO2  (cytosol)
   Genes: WP_000815373.1

6. 3-Maleylpyruvate cis-trans-isomerase (MPTI)
   Maleylpyruvate <=> 3-Fumarylpyruvate  (cytosol)
   Genes: WP_000861334.1

7. prephenate dehydrogenase (PPND), EC 1.3.1.12
   NAD+ + Prephenate => 3-(4-hydroxyphenyl)pyruvate + CO2 + NADH  (cytosol)
   Genes: 1182665.3.3378_10_23.peg

8. PrephenateNADP+ oxidoreductase(decarboxylating) (PPND2), EC 1.3.1.13
   NADP+ + Prephenate => 3-(4-hydroxyphenyl)pyruvate + CO2 + NADPH  (cytosol)
   Genes: A1SO_RS08495

9. ATP:[protein]-L-tyrosine O-phosphotransferase (receptor-type) (PTPT)
   ATP + H+ + Protein tyrosine <=> Protein Tyrosine Phosphate + ADP  (cytosol)
   Genes: WP_000236931.1

Genes: 1182665.3.5025.peg, A1SO_RS15030, WP_000737377.1, WP_000061766.1, WP_000645197.1, A1SO_RS02815, WP_000135343.1, A1SO_RS21805, WP_001058819.1, A1SO_RS13935, A1SO_RS19420, WP_000234743.1, A1SO_RS17980, A1SO_RS01225, WP_000815373.1, 1182665.3.3378_10_23.peg, WP_000861334.1, A1SO_RS08495, WP_000236931.1, 1182665.3.1622_21.peg, 1182665.3.196_16.peg, 1182665.3.2829_20.peg